Cardiolipin Biosynthesis CL(14:0/20:4(5Z,8Z,11Z,14Z)/22:6(4Z,7Z,10Z,13Z,16Z,19Z)/20:5(5Z,8Z,11Z,14Z,17Z)) (SMP0202240)

Organism: Homo sapiens
Category: Metabolic

Summary:
Cardiolipin (CL) is an important component of the inner mitochondrial membrane where it constitutes about 20% of the total lipid composition. It is essential for the optimal function of numerous enzymes that are involved in mitochondrial energy metabolism (Wikipedia). Cardiolipin biosynthesis occurs mainly in the mitochondria, but there also exists an alternative synthesis route for CDP-diacylglycerol that takes place in the endoplasmic reticulum. This second route may supplement this pathway. All membrane-localized enzymes are coloured dark green in the image. First, dihydroxyacetone phosphate (or glycerone phosphate) from glycolysis is used by the cytosolic enzyme glycerol-3-phosphate dehydrogenase [NAD(+)] to synthesize sn-glycerol 3-phosphate. Second, the mitochondrial outer membrane enzyme glycerol-3-phosphate acyltransferase esterifies an acyl-group to the sn-1 position of sn-glycerol 3-phosphate to form 1-acyl-sn-glycerol 3-phosphate (lysophosphatidic acid or LPA). Third, the enzyme 1-acyl-sn-glycerol-3-phosphate acyltransferase converts LPA into phosphatidic acid (PA or 1,2-diacyl-sn-glycerol 3-phosphate) by esterifying an acyl-group to the sn-2 position of the glycerol backbone. PA is then transferred to the inner mitochondrial membrane to continue cardiolipin synthesis. Fourth, magnesium-dependent phosphatidate cytidylyltransferase catalyzes the conversion of PA into CDP-diacylglycerol. Fifth, CDP-diacylglycerol--glycerol-3-phosphate 3-phosphatidyltransferase synthesizes phosphatidylglycerophosphate (PGP). Sixth, phosphatidylglycerophosphatase and protein-tyrosine phosphatase dephosphorylates PGP to form phosphatidylglycerol (PG). Last, cardiolipin synthase catalyzes the synthesis of cardiolipin by transferring a phosphatidyl group from a second CDP-diacylglycerol to PG. It requires a divalent metal cation cofactor.

Proteins:
Glycerol-3-phosphate dehydrogenase [NAD(+)], cytoplasmic (GPD1, P21695); 1-Acyl-sn-glycerol-3-phosphate acyltransferase epsilon (AGPAT5, Q9NUQ2); Phosphatidate cytidylyltransferase 2 (CDS2, O95674); CDP-diacylglycerol--glycerol-3-phosphate 3-phosphatidyltransferase, mitochondrial (PGS1, Q32NB8); Phosphatidylglycerophosphatase and protein-tyrosine phosphatase 1 (PTPMT1, Q8WUK0); Cardiolipin synthase (CRLS1, Q9UJA2); Glycerol-3-phosphate acyltransferase

Genes in the diagram:
GPAM

Metabolites:
Arachidonyl-CoA; CDP-DG(14:0/20:4(5Z,8Z,11Z,14Z)); Coenzyme A; Cytidine monophosphate; Cytidine triphosphate; Dihydroxyacetone phosphate; Glycerol 3-phosphate; Hydrogen Ion; LysoPA(14:0/0:0); NAD; NADH; PA(14:0/20:4(5Z,8Z,11Z,14Z)); PG(16:0/16:0); PGP(14:0/20:4(5Z,8Z,11Z,14Z)); Phosphate; Pyrophosphate; Tetradecanoyl-CoA ; Water

Reactions among these elements:
1. Dihydroxyacetone phosphate + NADH => Glycerol 3-phosphate + NAD; catalyst: Glycerol-3-phosphate dehydrogenase [NAD(+)], cytoplasmic (GPD1)
2. CDP-DG(14:0/20:4(5Z,8Z,11Z,14Z)) + Glycerol 3-phosphate => PGP(14:0/20:4(5Z,8Z,11Z,14Z)) + Cytidine monophosphate; catalyst: CDP-diacylglycerol--glycerol-3-phosphate 3-phosphatidyltransferase, mitochondrial
3. Tetradecanoyl-CoA  + Glycerol 3-phosphate => Coenzyme A + LysoPA(14:0/0:0); catalyst: Glycerol-3-phosphate acyltransferase (GPAM), glycerol-3-phosphate acyltransferase
4. LysoPA(14:0/0:0) + Arachidonyl-CoA => Coenzyme A + PA(14:0/20:4(5Z,8Z,11Z,14Z)); catalyst: 1-Acyl-sn-glycerol-3-phosphate acyltransferase epsilon

References:
PMID 16678169, PMID 21173190, PMID 22409430, PMID 16460752, PMID 24549054, PMID 7772607, PMID 14702039, PMID 17974005